Organism: Homo sapiens
Category: Metabolic

## Summary
A triglyceride (TG, triacylglycerol, TAG, or triacylglyceride) is an ester derived from glycerol and three fatty acids. Triglycerides are the main constituents of body fat in humans and other animals, as well as vegetable fat. They are also present in the blood to enable the bidirectional transference of adipose fat and blood glucose from the liver, and are a major component of human skin oils. (Wikipedia) De novo biosynthesis of triglycerides is also known as the phosphatidic acid pathway, and it is mainly associated with the liver and adipose tissue. All membrane-localized enzymes are coloured dark green in the image. First, dihydroxyacetone phosphate (or glycerone phosphate) from glycolysis is used by the cytosolic enzyme glycerol-3-phosphate dehydrogenase [NAD(+)] to synthesize sn-glycerol 3-phosphate. Second, the mitochondrial outer membrane enzyme glycerol-3-phosphate acyltransferase esterifies an acyl-group to the sn-1 position of sn-glycerol 3-phosphate to form 1-acyl-sn-glycerol 3-phosphate (lysophosphatidic acid or LPA). The next three steps are localized to the endoplasmic reticulum membrane. The enzyme 1-acyl-sn-glycerol-3-phosphate acyltransferase converts LPA into phosphatidic acid (1,2-diacyl-sn-glycerol 3-phosphate) by esterifying an acyl-group to the sn-2 position of the glycerol backbone. Next, magnesium-dependent phosphatidate phosphatase catalyzes the conversion of phosphatidic acid into diacylglycerol. Last, the enzyme diacylglycerol O-acyltransferase synthesizes triacylglycerol from diacylglycerol and a fatty acyl-CoA.

## Reactions
1. NADH + Dihydroxyacetone phosphate + Hydrogen Ion => NAD + Glycerol 3-phosphate; catalysed by Glycerol-3-phosphate dehydrogenase [NAD(+)], cytoplasmic (GPD1)
2. Dihomo-gamma-Linolenoyl-CoA + Glycerol 3-phosphate => Coenzyme A + LPA(20:3(8Z,11Z,14Z)/0:0); catalysed by Glycerol-3-phosphate acyltransferase 1, mitochondrial (GPAM)
3. Docosahexaenoyl-CoA + LPA(20:3(8Z,11Z,14Z)/0:0) => Coenzyme A + PA(20:3(8Z,11Z,14Z)/22:6(4Z,7Z,10Z,13Z,16Z,19Z)); catalysed by 1-acyl-sn-glycerol-3-phosphate acyltransferase alpha (AGPAT1)
4. Water + PA(20:3(8Z,11Z,14Z)/22:6(4Z,7Z,10Z,13Z,16Z,19Z)) => DG(20:3(8Z,11Z,14Z)/22:6(4Z,7Z,10Z,13Z,16Z,19Z)/0:0) + Phosphate; catalysed by Phosphatidate phosphatase LPIN1 (LPIN1)
5. Docosahexaenoyl-CoA + DG(20:3(8Z,11Z,14Z)/22:6(4Z,7Z,10Z,13Z,16Z,19Z)/0:0) => Coenzyme A + TG(20:3(8Z,11Z,14Z)/22:6(4Z,7Z,10Z,13Z,16Z,19Z)/22:6(4Z,7Z,10Z,13Z,16Z,19Z)); catalysed by Diacylglycerol O-acyltransferase 1 (DGAT1)

## Linked pathways
Glycolysis via Dihydroxyacetone phosphate

## Proteins
Glycerol-3-phosphate acyltransferase 1, mitochondrial (GPAM, Q9HCL2); Glycerol-3-phosphate dehydrogenase [NAD(+)], cytoplasmic (GPD1, P21695); 1-acyl-sn-glycerol-3-phosphate acyltransferase alpha (AGPAT1, Q99943); Diacylglycerol O-acyltransferase 1 (DGAT1, O75907); Phosphatidate phosphatase LPIN1 (LPIN1, Q14693)

## Metabolites
Coenzyme A; DG(20:3(8Z,11Z,14Z)/22:6(4Z,7Z,10Z,13Z,16Z,19Z)/0:0); Dihomo-gamma-Linolenoyl-CoA; Dihydroxyacetone phosphate; Docosahexaenoyl-CoA; Glycerol 3-phosphate; Hydrogen Ion; LPA(20:3(8Z,11Z,14Z)/0:0); NAD; NADH; PA(20:3(8Z,11Z,14Z)/22:6(4Z,7Z,10Z,13Z,16Z,19Z)); Phosphate; TG(20:3(8Z,11Z,14Z)/22:6(4Z,7Z,10Z,13Z,16Z,19Z)/22:6(4Z,7Z,10Z,13Z,16Z,19Z)); Water

## References
PMID 18238778, PMID 21873652, PMID 16214399, PMID 8944226, PMID 24549054, PMID 7772607, PMID 14702039, PMID 17974005

Pathway: De Novo Triacylglycerol Biosynthesis TG(20:3(8Z,11Z,14Z)/22:6(4Z,7Z,10Z,13Z,16Z,19Z)/22:6(4Z,7Z,10Z,13Z,16Z,19Z)) (SMP0035240, PW036142)